L-glutamate degradation II in Hyphomicrobium nitrativorans
Subsystem of Hyphomicrobium-nitrativorans (paromita98/RECONSTRUCTION-OF-GENOME-SCALE-METABOLIC-MODEL), a genome-scale metabolic model of Hyphomicrobium nitrativorans. It holds 8 reactions and 5 genes.

- 2-Oxoglutarate + L-Aspartate <-> L-Glutamate + Oxaloacetate in the cytosol. L-Aspartate:2-oxoglutarate aminotransferase (EC 2.6.1.1), encoded by NC_022997_1_1912872_1914077.
- 2-Oxoglutarate + L-Phenylalanine <-> L-Glutamate + Phenylpyruvate in the cytosol. L-Phenylalanine:2-oxoglutarate aminotransferase (EC 2.6.1.1, 2.6.1.57, 2.6.1.27), encoded by NC_022997_1_1834355_1835497 or NC_022997_1_1912872_1914077.
- 2-Oxoglutarate + L-Tyrosine <-> L-Glutamate + p-hydroxyphenylpyruvate in the cytosol. L-Tyrosine:2-oxoglutarate aminotransferase (EC 2.6.1.1), encoded by NC_022997_1_1834355_1835497 or NC_022997_1_1912872_1914077.
- 2-Oxoglutarate + L-Cysteine <-> L-Glutamate + Mercaptopyruvate in the cytosol. L-Cysteine:2-oxoglutarate aminotransferase (EC 2.6.1.3), encoded by NC_022997_1_1912872_1914077 or NC_022997_1_3286014_3287189 or NC_022997_1_683362_682187.
- 2-Oxoglutarate + L-Cysteate <-> L-Glutamate + 3-Sulfopyruvate in the cytosol. L-Cysteate:2-oxoglutarate aminotransferase (EC 2.6.1.1), encoded by NC_022997_1_1912872_1914077.
- 2-Oxoglutarate + 3-Sulfinoalanine <-> L-Glutamate + 3-Sulfinopyruvate in the cytosol. 3-Sulfino-L-alanine:2-oxoglutarate aminotransferase (EC 2.6.1.1), encoded by NC_022997_1_1912872_1914077.
- 2-Oxoglutarate + (2S,4R)-2-amino-4-hydroxypentanedioate <-> L-Glutamate + (2R)-2-hydroxy-4-oxopentanedioate in the cytosol. L-erythro-4-Hydroxyglutamate:2-oxoglutarate aminotransferase (EC 2.6.1.1), encoded by NC_022997_1_1912872_1914077.
- L-Aspartate -> NH3 + Fumarate in the cytosol. L-Aspartate ammonia-lyase (EC 4.3.1.1), encoded by NC_022997_1_3262319_3260946.